One subsystem of Prevotella_stercorea_DSM_18206 (opencobra/cobratoolbox), a genome-scale metabolic model of Leyella stercorea DSM 18206: 5 reactions and 6 genes.

- D-Glutamate <=> L-glutamate(1-) in the cytosol. glutamate racemase (EC 5.1.1.3), encoded by g.23116.CDS.1689.
- L-glutamate(1-) + ATP + Ammonium => H+ + phosphate + ADP + L-glutamine in the cytosol. glutamine synthetase (EC 6.3.1.2), encoded by g.23116.CDS.1247.
- H2O + L-glutamine => L-glutamate(1-) + Ammonium in the cytosol. glutaminase (EC 1.4.1.13, 1.4.7.1, 3.5.1.2), encoded by g.23116.CDS.2095.
- H2O + L-glutamate(1-) + NADP+ <=> 2-Oxoglutarate + H+ + NADPH + Ammonium in the cytosol. glutamate dehydrogenase (NADP) (EC 1.4.1.13, 1.4.1.3, 1.4.1.4), encoded by g.23116.CDS.1216 or g.23116.CDS.1497.
- 2 L-glutamate(1-) + NADP+ <=> 2-Oxoglutarate + H+ + NADPH + L-glutamine in the cytosol. L-Glutamate:NADP+ oxidoreductase (transaminating), encoded by g.23116.CDS.1640 and unknown gene.

Genes: g.23116.CDS.1247, g.23116.CDS.1216, g.23116.CDS.1497, g.23116.CDS.2095, g.23116.CDS.1640, g.23116.CDS.1689

Subsystem: Glutamate metabolism